One subsystem of ecYeastGEM_Osm (SysBioChalmers/workshops), a genome-scale metabolic model of Saccharomyces cerevisiae S288C: 30 reactions and 82 genes.

1. ATP synthase (arm)
   ADP [mitochondrion] + 3 H+ [cytoplasm] + phosphate [mitochondrion] → pmet_r_0226 [mitochondrion]
   Genes: (ATP8 and ATP6 and OLI1 and ATP1 and ATP3 and ATP16 and ATP5 and TIM11 and ATP17 and ATP2 and ATP7 and ATP14 and ATP18 and ATP4 and ATP15) or (ATP8 and ATP6 and OLI1 and ATP1 and ATP3 and ATP16 and ATP5 and ATP17 and ATP2 and ATP7 and ATP14 and ATP18 and ATP4 and ATP15 and ATP20) or (ATP8 and ATP6 and OLI1 and ATP1 and ATP3 and ATP16 and ATP5 and TIM11 and ATP17 and ATP2 and ATP7 and ATP14 and ATP18 and ATP4 and ATP15 and ATP12 and ATP10 and ATP11 and ATP19 and VMA9)

2. ATP synthase (No1)
   pmet_r_0226 [mitochondrion] + 7.12251e-07 prot_P00830 [cytoplasm] + 2.3148e-06 prot_P00854 [cytoplasm] + 2.3148e-06 prot_P00856 [cytoplasm] + 2.3148e-06 prot_P05626 [cytoplasm] + 7.12251e-07 prot_P07251 [cytoplasm] + 2.3148e-06 prot_P09457 [cytoplasm] + 2.3148e-06 prot_P21306 [cytoplasm] + 2.3148e-06 prot_P30902 [cytoplasm] + 2.3148e-06 prot_P38077 [cytoplasm] + 2.3148e-05 prot_P61829 [cytoplasm] + 2.3148e-06 prot_P81449 [cytoplasm] + 2.3148e-06 prot_P81450 [cytoplasm] + 2.3148e-06 prot_Q06405 [cytoplasm] + 2.3148e-06 prot_Q12165 [cytoplasm] + 2.3148e-06 prot_Q12349 [cytoplasm] + 2.3148e-06 prot_Q12233 [cytoplasm] + 2.3148e-06 prot_P81451 [cytoplasm] → ATP [mitochondrion] + 2 H+ [mitochondrion] + H2O [mitochondrion]
   Genes: ATP8 and ATP6 and OLI1 and ATP1 and ATP3 and ATP16 and ATP5 and TIM11 and ATP17 and ATP2 and ATP7 and ATP14 and ATP18 and ATP4 and ATP15

3. ATP synthase (No2)
   pmet_r_0226 [mitochondrion] + 6.9444e-06 prot_P00830 [cytoplasm] + 2.3148e-06 prot_P00854 [cytoplasm] + 2.3148e-06 prot_P00856 [cytoplasm] + 2.3148e-06 prot_P05626 [cytoplasm] + 6.9444e-06 prot_P07251 [cytoplasm] + 2.3148e-06 prot_P09457 [cytoplasm] + 2.3148e-06 prot_P21306 [cytoplasm] + 2.3148e-06 prot_P30902 [cytoplasm] + 2.3148e-06 prot_P38077 [cytoplasm] + 2.3148e-05 prot_P61829 [cytoplasm] + 2.3148e-06 prot_P81449 [cytoplasm] + 2.3148e-06 prot_P81450 [cytoplasm] + 2.3148e-06 prot_Q06405 [cytoplasm] + 2.3148e-06 prot_Q12165 [cytoplasm] + 2.3148e-06 prot_Q12349 [cytoplasm] + 2.3148e-06 prot_Q12233 [cytoplasm] + 2.3148e-06 prot_P81451 [cytoplasm] → ATP [mitochondrion] + 2 H+ [mitochondrion] + H2O [mitochondrion]
   Genes: ATP8 and ATP6 and OLI1 and ATP1 and ATP3 and ATP16 and ATP5 and ATP17 and ATP2 and ATP7 and ATP14 and ATP18 and ATP4 and ATP15 and ATP20

4. ATPase, cytosolic (arm)
   ATP + H2O → pmet_r_0227  (cytoplasm)
   Genes: (PMP1 and PMP2 and PMA1) or (PMP1 and PMP2 and PMA2) or YND1

5. ATPase, cytosolic (No1)
   pmet_r_0227 [cytoplasm] + 9.2593e-05 prot_P05030 [cytoplasm] + 9.2593e-05 prot_P32903 [cytoplasm] + 9.2593e-05 prot_P40975 [cytoplasm] → ADP [cytoplasm] + H+ [extracellular] + phosphate [cytoplasm]
   Genes: PMP1 and PMP2 and PMA1

6. ATPase, cytosolic (No2)
   pmet_r_0227 [cytoplasm] + 9.2593e-05 prot_P32903 [cytoplasm] + 9.2593e-05 prot_P40975 [cytoplasm] + 9.2593e-05 prot_P19657 [cytoplasm] → ADP [cytoplasm] + H+ [extracellular] + phosphate [cytoplasm]
   Genes: PMP1 and PMP2 and PMA2

7. Heme O synthase (No1)
   farnesyl diphosphate [mitochondrion] + ferroheme b [mitochondrion] + H2O [mitochondrion] + 8.4175e-05 prot_P21592 [cytoplasm] → diphosphate [mitochondrion] + heme o [mitochondrion]
   Genes: COX10

8. inorganic diphosphatase (No1)
   diphosphate + H2O + 1.0684e-06 prot_P00817 → H+ + 2 phosphate  (cytoplasm)
   Genes: IPP1

9. inorganic diphosphatase (No1)
   diphosphate [mitochondrion] + H2O [mitochondrion] + 1.0684e-06 prot_P28239 [cytoplasm] → H+ [mitochondrion] + 2 phosphate [mitochondrion]
   Genes: PPA2

10. V-ATPase, Golgi (No1)
   ATP [cytoplasm] + H+ [cytoplasm] + H2O [cytoplasm] + 7.1225e-07 prot_P16140 [cytoplasm] + 7.1225e-07 prot_P17255 [cytoplasm] + 7.1225e-07 prot_P22203 [cytoplasm] + 7.1225e-07 prot_P23968 [cytoplasm] + 7.1225e-07 prot_P25515 [cytoplasm] + 7.1225e-07 prot_P31412 [cytoplasm] + 7.1225e-07 prot_P32366 [cytoplasm] + 7.1225e-07 prot_P32610 [cytoplasm] + 7.1225e-07 prot_P32842 [cytoplasm] + 7.1225e-07 prot_P37296 [cytoplasm] + 7.1225e-07 prot_P39111 [cytoplasm] + 7.1225e-07 prot_P41807 [cytoplasm] + 7.1225e-07 prot_P48836 [cytoplasm] → ADP [cytoplasm] + 2 H+ [Golgi] + phosphate [cytoplasm]
   Genes: VMA2 and VMA1 and VMA3 and VMA8 and VMA7 and VMA16 and VMA10 and VMA5 and VMA6 and STV1 and VMA4 and VMA11 and VMA13

11. V-ATPase, vacuole (No1)
   ATP [cytoplasm] + H+ [cytoplasm] + H2O [cytoplasm] + 7.1225e-07 prot_P16140 [cytoplasm] + 7.1225e-07 prot_P17255 [cytoplasm] + 7.1225e-07 prot_P22203 [cytoplasm] + 7.1225e-07 prot_P23968 [cytoplasm] + 7.1225e-07 prot_P25515 [cytoplasm] + 7.1225e-07 prot_P31412 [cytoplasm] + 7.1225e-07 prot_P32366 [cytoplasm] + 7.1225e-07 prot_P32610 [cytoplasm] + 7.1225e-07 prot_P32842 [cytoplasm] + 7.1225e-07 prot_P39111 [cytoplasm] + 7.1225e-07 prot_P41807 [cytoplasm] + 7.1225e-07 prot_P48836 [cytoplasm] + 7.1225e-07 prot_P32563 [cytoplasm] → ADP [cytoplasm] + 2 H+ [vacuole] + phosphate [cytoplasm]
   Genes: VMA2 and VMA1 and VMA3 and VMA8 and VMA7 and VMA16 and VMA10 and VMA5 and VMA6 and VPH1 and VMA4 and VMA11 and VMA13

12. acetyl-CoA ACP transacylase
   acetyl-CoA + ACP1 → acetyl-ACP + CoA  (mitochondrion)
   Genes: ACP1

13. acetyl-CoA ACP transacylase (reversible)
   acetyl-ACP + CoA → acetyl-CoA + ACP1  (mitochondrion)
   Genes: ACP1

14. malonyl-CoA-ACP transacylase (No1)
   malonyl-CoA [mitochondrion] + ACP1 [mitochondrion] + 2.7778e-06 prot_P32463 [cytoplasm] + 2.7778e-06 prot_Q12283 [cytoplasm] → carboxyacetyl-ACP [mitochondrion] + CoA [mitochondrion]
   Genes: ACP1 and MCT1

15. B-ketoacyl-ACP synthase (acetoacetyl-ACP) (No1)
   acetyl-ACP [mitochondrion] + carboxyacetyl-ACP [mitochondrion] + H+ [mitochondrion] + 5.0413e-07 prot_P32463 [cytoplasm] + 5.0413e-07 prot_P39525 [cytoplasm] → CO2 [mitochondrion] + ACP1 [mitochondrion] + acetoacetyl-ACP [mitochondrion]
   Genes: CEM1 and ACP1

16. B-ketoacyl-ACP synthase (3-oxo-hexanoyl-ACP) (No1)
   carboxyacetyl-ACP [mitochondrion] + H+ [mitochondrion] + butanoyl-ACP [mitochondrion] + 5.0413e-07 prot_P32463 [cytoplasm] + 5.0413e-07 prot_P39525 [cytoplasm] → CO2 [mitochondrion] + ACP1 [mitochondrion] + 3-oxo-hexanoyl-ACP [mitochondrion]
   Genes: CEM1 and ACP1

17. B-ketoacyl-ACP synthase (3-oxo-octanoyl-ACP) (No1)
   carboxyacetyl-ACP [mitochondrion] + H+ [mitochondrion] + hexanoyl-ACP [mitochondrion] + 5.0413e-07 prot_P32463 [cytoplasm] + 5.0413e-07 prot_P39525 [cytoplasm] → CO2 [mitochondrion] + ACP1 [mitochondrion] + 3-oxo-octanoyl-ACP [mitochondrion]
   Genes: CEM1 and ACP1

18. malonyl-CoA-ACP transacylase (reversible) (No1)
   carboxyacetyl-ACP [mitochondrion] + CoA [mitochondrion] + 0.00023148 prot_P32463 [cytoplasm] + 0.00023148 prot_Q12283 [cytoplasm] → malonyl-CoA [mitochondrion] + ACP1 [mitochondrion]
   Genes: ACP1 and MCT1

19. ferrocytochrome-c:oxygen oxidoreductase (arm)
   ferrocytochrome c + 1.266 H+ + 0.25 oxygen → pmet_r_0438  (mitochondrion)
   Genes: (COX1 and COX2 and COX3 and COX9 and CYC7 and COX4 and COX13 and COX6 and COX5B and COX12 and COX8 and COX7) or (COX1 and COX2 and COX3 and COX9 and CYC7 and COX4 and COX13 and COX6 and COX12 and COX8 and COX7 and COX5A) or (COX1 and COX2 and COX3 and COX9 and COX4 and COX13 and COX6 and COX5B and CYC1 and COX12 and COX8 and COX7) or (COX1 and COX2 and COX3 and COX9 and COX4 and COX13 and COX6 and CYC1 and COX12 and COX8 and COX7 and COX5A) or (COX1 and COX2 and COX3 and COX9 and COX23 and COX20 and COX18 and COX16 and COX11 and COX19)

20. ferrocytochrome-c:oxygen oxidoreductase (No1)
   pmet_r_0438 [mitochondrion] + 4.0054e-07 prot_P00401 [cytoplasm] + 4.0054e-07 prot_P00410 [cytoplasm] + 4.0054e-07 prot_P00420 [cytoplasm] + 4.0054e-07 prot_P00425 [cytoplasm] + 4.0054e-07 prot_P00427 [cytoplasm] + 4.0054e-07 prot_P04037 [cytoplasm] + 8.0109e-07 prot_P04039 [cytoplasm] + 4.0054e-07 prot_P07255 [cytoplasm] + 4.0054e-07 prot_P10174 [cytoplasm] + 4.0054e-07 prot_P32799 [cytoplasm] + 4.0054e-07 prot_Q01519 [cytoplasm] → ferricytochrome c [mitochondrion] + 0.633 H+ [cytoplasm] + 0.5 H2O [mitochondrion]
   Genes: COX1 and COX2 and COX3 and COX9 and CYC7 and COX4 and COX13 and COX6 and COX5B and COX12 and COX8 and COX7

21. ubiquinol:ferricytochrome c reductase (No1)
   2 ferricytochrome c [mitochondrion] + 1.266 H+ [mitochondrion] + ubiquinol-6 [mitochondrion] + 2.5253e-06 prot_P00127 [cytoplasm] + 2.5253e-06 prot_P00128 [cytoplasm] + 2.5253e-06 prot_P00163 [cytoplasm] + 2.5253e-06 prot_P07143 [cytoplasm] + 2.5253e-06 prot_P07256 [cytoplasm] + 2.5253e-06 prot_P07257 [cytoplasm] + 2.5253e-06 prot_P08067 [cytoplasm] + 2.5253e-06 prot_P08525 [cytoplasm] + 2.5253e-06 prot_P22289 [cytoplasm] + 2.5253e-06 prot_P37299 [cytoplasm] → 2 ferrocytochrome c [mitochondrion] + 2.532 H+ [cytoplasm] + ubiquinone-6 [mitochondrion]
   Genes: COB and COR1 and QCR7 and RIP1 and CYC7 and QCR6 and QCR9 and QCR10 and QCR8 and CYT1 and QCR2

22. ferrocytochrome-c:oxygen oxidoreductase (No5)
   pmet_r_0438 [mitochondrion] + 2.3148e-05 prot_P00401 [cytoplasm] + 2.3148e-05 prot_P00410 [cytoplasm] + 2.3148e-05 prot_P00420 [cytoplasm] + 2.3148e-05 prot_P07255 [cytoplasm] + 2.3148e-05 prot_P19516 [cytoplasm] + 2.3148e-05 prot_P38824 [cytoplasm] + 2.3148e-05 prot_P47081 [cytoplasm] + 2.3148e-05 prot_P53239 [cytoplasm] + 2.3148e-05 prot_Q04935 [cytoplasm] + 2.3148e-05 prot_Q3E731 [cytoplasm] → ferricytochrome c [mitochondrion] + 0.633 H+ [cytoplasm] + 0.5 H2O [mitochondrion]
   Genes: COX1 and COX2 and COX3 and COX9 and COX23 and COX20 and COX18 and COX16 and COX11 and COX19

23. succinate dehydrogenase (ubiquinone-6) (arm)
   succinate + ubiquinone-6 → pmet_r_1021  (mitochondrion)
   Genes: (SDH4 and SDH9 and SDH3 and SDH2) or (SDH4 and SDH3 and SDH1 and SDH2) or (SHH4 and SDH9 and SDH3 and SDH2)

24. succinate dehydrogenase (ubiquinone-6) (No1)
   pmet_r_1021 [mitochondrion] + 1.6633e-06 prot_P21801 [cytoplasm] + 1.6633e-06 prot_P33421 [cytoplasm] + 1.6633e-06 prot_P37298 [cytoplasm] + 1.6633e-06 prot_P47052 [cytoplasm] → fumarate [mitochondrion] + ubiquinol-6 [mitochondrion]
   Genes: SDH4 and SDH9 and SDH3 and SDH2

25. succinate dehydrogenase (ubiquinone-6) (reversible) (arm)
   fumarate + ubiquinol-6 → pmet_r_1021_REV  (mitochondrion)
   Genes: (SDH4 and SDH9 and SDH3 and SDH2) or (SDH4 and SDH3 and SDH1 and SDH2) or (SHH4 and SDH9 and SDH3 and SDH2)

26. succinate dehydrogenase (ubiquinone-6) (reversible) (No1)
   3.4897e-06 prot_P21801 [cytoplasm] + 3.4897e-06 prot_P33421 [cytoplasm] + 3.4897e-06 prot_P37298 [cytoplasm] + 3.4897e-06 prot_P47052 [cytoplasm] + pmet_r_1021_REV [mitochondrion] → succinate [mitochondrion] + ubiquinone-6 [mitochondrion]
   Genes: SDH4 and SDH9 and SDH3 and SDH2

27. succinate dehydrogenase (ubiquinone-6) (reversible) (No2)
   3.4897e-06 prot_P21801 [cytoplasm] + 3.4897e-06 prot_P33421 [cytoplasm] + 3.4897e-06 prot_P37298 [cytoplasm] + 3.4897e-06 prot_Q00711 [cytoplasm] + pmet_r_1021_REV [mitochondrion] → succinate [mitochondrion] + ubiquinone-6 [mitochondrion]
   Genes: SDH4 and SDH3 and SDH1 and SDH2

28. succinate dehydrogenase (ubiquinone-6) (reversible) (No3)
   3.4897e-06 prot_P21801 [cytoplasm] + 3.4897e-06 prot_P33421 [cytoplasm] + 3.4897e-06 prot_P47052 [cytoplasm] + 3.4897e-06 prot_Q06236 [cytoplasm] + pmet_r_1021_REV [mitochondrion] → succinate [mitochondrion] + ubiquinone-6 [mitochondrion]
   Genes: SHH4 and SDH9 and SDH3 and SDH2

29. succinate dehydrogenase (ubiquinone-6) (No2)
   pmet_r_1021 [mitochondrion] + 1.6633e-06 prot_P21801 [cytoplasm] + 1.6633e-06 prot_P33421 [cytoplasm] + 1.6633e-06 prot_P37298 [cytoplasm] + 1.6633e-06 prot_Q00711 [cytoplasm] → fumarate [mitochondrion] + ubiquinol-6 [mitochondrion]
   Genes: SDH4 and SDH3 and SDH1 and SDH2

30. succinate dehydrogenase (ubiquinone-6) (No3)
   pmet_r_1021 [mitochondrion] + 1.6633e-06 prot_P21801 [cytoplasm] + 1.6633e-06 prot_P33421 [cytoplasm] + 1.6633e-06 prot_P47052 [cytoplasm] + 1.6633e-06 prot_Q06236 [cytoplasm] → fumarate [mitochondrion] + ubiquinol-6 [mitochondrion]
   Genes: SHH4 and SDH9 and SDH3 and SDH2

Subsystem: Oxidative phosphorylation